Cardiolipin Biosynthesis CL(20:2(11Z,14Z)/16:0/18:4(6Z,9Z,12Z,15Z)/14:0) (SMP0298736)

Organism: Mus musculus
Category: Metabolite Pathway / Metabolic

Summary:
Cardiolipin (CL) is an important component of the inner mitochondrial membrane where it constitutes about 20% of the total lipid composition. It is essential for the optimal function of numerous enzymes that are involved in mitochondrial energy metabolism (Wikipedia). Cardiolipin biosynthesis occurs mainly in the mitochondria, but there also exists an alternative synthesis route for CDP-diacylglycerol that takes place in the endoplasmic reticulum. This second route may supplement this pathway. All membrane-localized enzymes are coloured dark green in the image. First, dihydroxyacetone phosphate (or glycerone phosphate) from glycolysis is used by the cytosolic enzyme glycerol-3-phosphate dehydrogenase [NAD(+)] to synthesize sn-glycerol 3-phosphate. Second, the mitochondrial outer membrane enzyme glycerol-3-phosphate acyltransferase esterifies an acyl-group to the sn-1 position of sn-glycerol 3-phosphate to form 1-acyl-sn-glycerol 3-phosphate (lysophosphatidic acid or LPA). Third, the enzyme 1-acyl-sn-glycerol-3-phosphate acyltransferase converts LPA into phosphatidic acid (PA or 1,2-diacyl-sn-glycerol 3-phosphate) by esterifying an acyl-group to the sn-2 position of the glycerol backbone. PA is then transferred to the inner mitochondrial membrane to continue cardiolipin synthesis. Fourth, magnesium-dependent phosphatidate cytidylyltransferase catalyzes the conversion of PA into CDP-diacylglycerol. Fifth, CDP-diacylglycerol--glycerol-3-phosphate 3-phosphatidyltransferase synthesizes phosphatidylglycerophosphate (PGP). Sixth, phosphatidylglycerophosphatase and protein-tyrosine phosphatase dephosphorylates PGP to form phosphatidylglycerol (PG). Last, cardiolipin synthase catalyzes the synthesis of cardiolipin by transferring a phosphatidyl group from a second CDP-diacylglycerol to PG. It requires a divalent metal cation cofactor.

Reactions among these elements:
1. Dihydroxyacetone phosphate + NADH => Glycerol 3-phosphate + NAD; catalysed by Glycerol-3-phosphate dehydrogenase [NAD(+)], cytoplasmic (Gpd1)
2. Eicosadienoyl-CoA + Glycerol 3-phosphate => Coenzyme A + LysoPA(20:2(11Z,14Z)/0:0); catalysed by Glycerol-3-phosphate acyltransferase (Gpam)

Proteins:
Glycerol-3-phosphate dehydrogenase [NAD(+)], cytoplasmic (Gpd1, P13707); Glycerol-3-phosphate dehydrogenase [NAD(+)], cytoplasmic (Gpd1, Q5DTS5); 1-Acyl-sn-glycerol-3-phosphate acyltransferase epsilon (Agpat5, Q9D1E8); 1-acyl-sn-glycerol-3-phosphate acyltransferase epsilon (Agpat5, Q8CGN6); Phosphatidate cytidylyltransferase 2 (Cds2, Q99L43); Phosphatidate cytidylyltransferase 2 (Cds2, Q6NSU1); CDP-diacylglycerol--glycerol-3-phosphate 3-phosphatidyltransferase, mitochondrial (Pgs1, Q8BHF7); CDP-diacylglycerol--glycerol-3-phosphate 3-phosphatidyltransferase, mitochondrial (Pgs1, Q8R4R7); Phosphatidylglycerophosphatase and protein-tyrosine phosphatase 1 (Ptpmt1, Q66GT5); Phosphatidylglycerophosphatase and protein-tyrosine phosphatase 1 (Ptpmt1, Q9D622); Glycerol-3-phosphate acyltransferase; Cardiolipin synthase

Genes in the diagram:
Gpam, Crls1

Metabolites:
Coenzyme A; Cytidine monophosphate; Cytidine triphosphate; Dihydroxyacetone phosphate; Eicosadienoyl-CoA; Glycerol 3-phosphate; Hydrogen Ion; LysoPA(20:2(11Z,14Z)/0:0); NAD; NADH; PA(20:2(11Z,14Z)/16:0); PG(16:0/16:0); Phosphate; Pyrophosphate; Water

References:
PMID 3027100, PMID 3755721, PMID 3015943, PMID 1721057, PMID 16682971, PMID 16141072